Fructose and mannose metabolism in Cutibacterium acnes HL087PA3
Subsystem of AGORA2 Cutibacterium acnes HL087PA3, a genome-scale metabolic model of Cutibacterium acnes HL087PA3, version 2.01. It holds 19 reactions and 50 genes.

1. ATP:D-allose 6-phosphotransferase (A6PT)
   D-Allose + ATP <=> ADP + D-Allose 6-phosphate + proton  (cytosol)
   Genes: WP_002520522.1

2. D-Fructose 2-phosphate phosphatase (DF2PP)
   beta-D-Fructose 2-phosphate + Water <=> D-Fructose + proton + hydrogenphosphate  (cytosol)
   Genes: WP_032500099.1

3. Hexokinase (D-Fructose:ATP) (HEX7), EC 2.7.1.1, 2.7.1.4
   ATP + D-Fructose => ADP + D-Fructose 6-phosphate + proton  (cytosol)

4. ADP:D-fructose-6-phosphate 1-phosphotransferase (ADP1P)
   ADP + D-Fructose 6-phosphate <=> AMP + D-Fructose 1,6-bisphosphate + proton  (cytosol)
   Genes: WP_002524936.1 or HMPREF9581_RS03120 or HMPREF9581_RS09415 or WP_002515739.1

5. Mannose-6-Phosphate Isomerase (MAN6PI), EC 5.3.1.8
   D-Mannose 6-phosphate <=> D-Fructose 6-phosphate  (cytosol)
   Genes: (HMPREF9581_RS10840 or HMPREF9581_RS09460 or HMPREF9581_RS07405) or (WP_002520050.1 or WP_002515893.1)

6. Ketohexokinase (KHK), EC 2.7.1.3
   ATP + D-Fructose => ADP + D-Fructose 1-phosphate + proton  (cytosol)
   Genes: HMPREF9581_RS04125

7. D-Fructose 1-Phosphate D-Glyceraldehyde-3-Phosphate-Lyase (FBA2), EC 4.1.2.13
   D-Fructose 1-phosphate <=> Dihydroxyacetone phosphate + D-Glyceraldehyde  (cytosol)
   Genes: HMPREF9581_RS11100

8. Triokinase (TRIOK), EC 2.7.1.28
   ATP + D-Glyceraldehyde => ADP + Glyceraldehyde 3-phosphate + proton  (cytosol)
   Genes: HMPREF9581_RS12230 or HMPREF9581_RS12930 or HMPREF9581_RS0111630 or HMPREF9581_RS13050 or HMPREF9581_RS05475 or HMPREF9581_RS08330 or HMPREF9581_RS01455 or HMPREF9581_RS12340 or HMPREF9581_RS09295 or HMPREF9581_RS01745 or HMPREF9581_RS01445 or HMPREF9581_RS12860 or HMPREF9581_RS0111610 or HMPREF9581_RS09760 or HMPREF9581_RS12030 or HMPREF9581_RS12935 or HMPREF9581_RS01400 or HMPREF9581_RS08645 or HMPREF9581_RS03235 or WP_073842130.1

9. xylose isomerase (XYLI2), EC 5.3.1.5
   D-glucose <=> D-Fructose  (cytosol)
   Genes: HMPREF9581_RS10590 or WP_002524466.1

10. ATP:erythritol 4-phosphotransferase (ETLPT)
   ATP + Erythritol <=> ADP + D-Erythritol 4-phosphate  (cytosol)
   Genes: HMPREF9581_RS09735 or WP_002524547.1

11. Fructose-2, 6-Bisphosphate 2-Phosphatase (FBP26), EC 3.1.3.46
   beta-D-fructofuranose 2,6-bisphosphate(4-) + Water => D-Fructose 6-phosphate + hydrogenphosphate  (cytosol)
   Genes: HMPREF9581_RS10765 or HMPREF9581_RS10770

12. L-fucose isomerase (FCI), EC 5.3.1.25
   L-fucose <=> L-fuculose  (cytosol)
   Genes: HMPREF9581_RS00290 or HMPREF9581_RS00285

13. Fucokinase (FK), EC 2.7.1.52
   ATP + L-fucose => ADP + L-Fucose 1-phosphate + proton  (cytosol)
   Genes: HMPREF9581_RS08775 or WP_002550552.1

14. mannose-1-phosphate guanylyltransferase (MAN1PT), EC 2.7.7.13
   GTP + proton + D-Mannose 1-phosphate => GDP-alpha-D-mannose(2-) + Diphosphate  (cytosol)
   Genes: (WP_002524863.1 or HMPREF9581_RS03650) or (WP_002524863.1 or HMPREF9581_RS03650)

15. mannitol:NAD+ 1-oxidoreductase (MNLOR)
   D-Mannitol + Nicotinamide adenine dinucleotide <=> proton + D-Mannose + Nicotinamide adenine dinucleotide - reduced  (cytosol)
   Genes: WP_002518532.1

16. Hexokinase (D-Mannose:ATP) (HEX4), EC 2.7.1.1, 2.7.1.7
   ATP + D-Mannose => ADP + proton + D-Mannose 6-phosphate  (cytosol)

17. Phosphomannomutase (PMANM), EC 5.4.2.8
   D-Mannose 1-phosphate <=> D-Mannose 6-phosphate  (cytosol)
   Genes: WP_002516528.1

18. D-Sorbitol Dehydrogenase (D-Fructose Producing) (SBTD_D2), EC 1.1.1.14, 1.1.1.15
   Nicotinamide adenine dinucleotide + D-glucitol => D-Fructose + proton + Nicotinamide adenine dinucleotide - reduced  (cytosol)
   Genes: HMPREF9581_RS01680

19. salicylaldehyde:NAD+ oxidoreductase (SCALDOR)
   Water + Nicotinamide adenine dinucleotide + Salicylaldehyde <=> 2 proton + Nicotinamide adenine dinucleotide - reduced + Salicylic acid, o-Hydroxybenzoic acid  (cytosol)
   Genes: HMPREF9581_RS07995 or WP_002517116.1

Genes: WP_002520522.1, WP_002524936.1, HMPREF9581_RS03120, HMPREF9581_RS09415, WP_002515739.1, WP_032500099.1, HMPREF9581_RS09735, WP_002524547.1, HMPREF9581_RS11100, HMPREF9581_RS10765, HMPREF9581_RS10770, HMPREF9581_RS00290, HMPREF9581_RS00285, HMPREF9581_RS08775, WP_002550552.1, HMPREF9581_RS04125, WP_002524863.1, HMPREF9581_RS03650, HMPREF9581_RS10840, HMPREF9581_RS09460, HMPREF9581_RS07405, WP_002520050.1, WP_002515893.1, WP_002518532.1, WP_002516528.1, HMPREF9581_RS01680, HMPREF9581_RS07995, WP_002517116.1, HMPREF9581_RS12230, HMPREF9581_RS12930, HMPREF9581_RS0111630, HMPREF9581_RS13050, HMPREF9581_RS05475, HMPREF9581_RS08330, HMPREF9581_RS01455, HMPREF9581_RS12340, HMPREF9581_RS09295, HMPREF9581_RS01745, HMPREF9581_RS01445, HMPREF9581_RS12860, HMPREF9581_RS0111610, HMPREF9581_RS09760, HMPREF9581_RS12030, HMPREF9581_RS12935, HMPREF9581_RS01400, HMPREF9581_RS08645, HMPREF9581_RS03235, WP_073842130.1, HMPREF9581_RS10590, WP_002524466.1